Phenylalanine metabolism - Lysinibacillus sp. Ag94
KEGG pathway lyq00360
Organism: Lysinibacillus sp. Ag94 (Prokaryotes > Bacteria > Bacilli > Lysinibacillus)
Genes are placed on KEGG's reference pathway by orthology. The organism may not use every step.
Only part of this genome's gene assignments is listed here.
Class: Metabolism > Amino acid metabolism

Reactions
  Phenylpyruvate <=> L-Phenylalanine. L-Phenylalanine + 2-Oxoglutarate <=> Phenylpyruvate + L-Glutamate (R00694, EC 2.6.1.9). Catalysed by histidinol-phosphate aminotransferase: hisC (MY533_06590).
  D-Phenylalanine <=> Phenylpyruvate. D-Phenylalanine + 2-Oxoglutarate <=> Phenylpyruvate + D-Glutamate (R01582, EC 2.6.1.21). Catalysed by D-alanine transaminase: dat (MY533_17165).
